Amino sugar and nucleotide sugar metabolism in an organism or community that the file does not name
Subsystem of bin25.fa_assembly.RAST.mdl (vicru93/Community-scale-metabolic-modelling-in-AD), a genome-scale metabolic model of an organism or community that the file does not name. It holds 7 reactions and 15 genes.
The model file names no subsystems; reactions are grouped by the subsystem or pathway that their identifiers have in BiGG, VMH, KEGG or MetaCyc, so a group may be only a fragment of its pathway.

1. UDP-N-acetylmuramate:NADP+ oxidoreductase (rxn02285_c0), EC 1.1.1.158, 1.3.1.98
   NADP + UDP-MurNAc ⇌ NADPH + H+ + UDP-N-acetylglucosamine enolpyruvate  (cytosol)
   Genes: (bin25.fa_assembly.RAST.CDS.1157 and bin25.fa_assembly.RAST.CDS.1157_mRNA) or bin25.fa_assembly.RAST.CDS.1157

2. Acetyl-CoA:D-glucosamine-1-phosphate N-acetyltransferase (rxn03638_c0), EC 2.3.1.157
   Acetyl-CoA + D-Glucosamine1-phosphate → CoA + H+ + N-Acetyl-D-glucosamine1-phosphate  (cytosol)
   Genes: bin25.fa_assembly.RAST.CDS.970

3. UTP:N-acetyl-alpha-D-glucosamine-1-phosphate uridylyltransferase (rxn00293_c0), EC 2.7.7.23
   UTP + N-Acetyl-D-glucosamine1-phosphate → PPi + UDP-N-acetylglucosamine  (cytosol)
   Genes: bin25.fa_assembly.RAST.CDS.970

4. UDP-N-acetyl-D-glucosamine 2-epimerase (rxn00292_c0), EC 3.2.1.183, 5.1.3.14
   H2O + UDP-N-acetylglucosamine → UDP + N-Acetyl-D-mannosamine  (cytosol)
   Genes: bin25.fa_assembly.RAST.CDS.1874 and bin25.fa_assembly.RAST.CDS.1874_mRNA

5. UDP-N-acetyl-D-glucosamine 2-epimerase (rxn00297_c0), EC 5.1.3.14
   UDP-N-acetylglucosamine ⇌ UDP-N-acetyl-D-mannosamine  (cytosol)
   Genes: bin25.fa_assembly.RAST.CDS.1874 and bin25.fa_assembly.RAST.CDS.1874_mRNA

6. Phosphoenolpyruvate:UDP-N-acetyl-D-glucosamine 1-carboxyvinyl-transferase (rxn00461_c0), EC 2.5.1.7
   UDP-N-acetylglucosamine + Phosphoenolpyruvate → Phosphate + UDP-N-acetylglucosamine enolpyruvate  (cytosol)
   Genes: bin25.fa_assembly.RAST.CDS.1395 and bin25.fa_assembly.RAST.CDS.1395_mRNA and bin25.fa_assembly.RAST.CDS.423 and bin25.fa_assembly.RAST.CDS.2372_mRNA and bin25.fa_assembly.RAST.CDS.423_mRNA and bin25.fa_assembly.RAST.CDS.2372

7. D-Glucosamine 1-phosphate 1,6-phosphomutase (rxn01485_c0), EC 5.4.2.10
   D-Glucosamine1-phosphate ⇌ D-Glucosamine phosphate  (cytosol)
   Genes: bin25.fa_assembly.RAST.CDS.1278 and bin25.fa_assembly.RAST.CDS.1278_mRNA and bin25.fa_assembly.RAST.CDS.1873_mRNA and bin25.fa_assembly.RAST.CDS.1873